Purine and Pyrimidine Biosynthesis in an organism or community that the file does not name
Subsystem of P1_H8 (Mvgnu/glyclact), a genome-scale metabolic model of an organism or community that the file does not name. It holds 28 reactions and 30 genes.
The model file names no subsystems; reactions are grouped by the subsystem or pathway that their identifiers have in BiGG, VMH, KEGG or MetaCyc, so a group may be only a fragment of its pathway.

- 5-amino-1-(5-phospho-D-ribosyl)imidazole-4-carboxylate ⇌ 5-phosphoribosyl-5-carboxyaminoimidazole in the cytosol. Phosphoribosylaminoimidazole carboxylase (mutase rxn) (EC 5.4.99.18), encoded by BDPDOBOL_02069. Rhea 13193, 13194; KEGG R07405; MetaNetX MNXR95645.
- L-Aspartate + Carbamoyl phosphate → N-Carbamoyl-L-aspartate + H+ + Phosphate in the cytosol. Aspartate carbamoyltransferase (EC 2.1.3.2), encoded by BDPDOBOL_01813 or (BDPDOBOL_01813 and BDPDOBOL_01814). Rhea 20013, 20014; KEGG R01397; MetaNetX MNXR96080.
- (S)-Dihydroorotate + H2O ⇌ N-Carbamoyl-L-aspartate + H+ in the cytosol. Dihydroorotase (EC 3.5.2.3), encoded by BDPDOBOL_01829 or BDPDOBOL_02500. Rhea 24296, 24297; KEGG R01993; MetaNetX MNXR97428.
- ATP + L-Glutamine + H2O + UTP → ADP + CTP + L-Glutamate + 2 H+ + Phosphate in the cytosol. CTP synthase (glutamine) (EC 6.3.4.2), encoded by BDPDOBOL_01434 or BDPDOBOL_02413. Rhea 26426, 26427; KEGG R00573; MetaNetX MNXR96945.
- (S)-Dihydroorotate + Ubiquinone-8 → Orotate + Ubiquinol-8 in the cytosol. Dihydoorotic acid dehydrogenase (quinone8), encoded by BDPDOBOL_03077. Rhea 28687, 28688; MetaNetX MNXR97418.
- Orotidine 5'-phosphate + Diphosphate ⇌ Orotate + 5-Phospho-alpha-D-ribose 1-diphosphate in the cytosol. Orotate phosphoribosyltransferase (EC 2.4.2.10), encoded by BDPDOBOL_02676. Rhea 10380, 10381; KEGG R01870; MetaNetX MNXR102231.
- L-Glutamine + H2O + 5-Phospho-alpha-D-ribose 1-diphosphate → L-Glutamate + Diphosphate + 5-Phospho-beta-D-ribosylamine in the cytosol. Glutamine phosphoribosyldiphosphate amidotransferase (EC 2.4.2.14), encoded by BDPDOBOL_00042. Rhea 14905, 14906; KEGG R01072; MetaNetX MNXR100287.
- ATP + Glycine + 5-Phospho-beta-D-ribosylamine ⇌ ADP + N1-(5-Phospho-D-ribosyl)glycinamide + H+ + Phosphate in the cytosol. Phosphoribosylglycinamide synthase (EC 6.3.4.13), encoded by BDPDOBOL_04298. KEGG R04144; MetaNetX MNXR103139.
- 10-Formyltetrahydrofolate + N1-(5-Phospho-D-ribosyl)glycinamide ⇌ N2-Formyl-N1-(5-phospho-D-ribosyl)glycinamide + H+ + 5,6,7,8-Tetrahydrofolate in the cytosol. Phosphoribosylglycinamide formyltransferase (EC 2.1.2.2), encoded by BDPDOBOL_03286. Rhea 15053, 15054; KEGG R04325; MetaNetX MNXR99623.
- ATP + N2-Formyl-N1-(5-phospho-D-ribosyl)glycinamide + L-Glutamine + H2O → ADP + 2-(Formamido)-N1-(5-phospho-D-ribosyl)acetamidine + L-Glutamate + 2 H+ + Phosphate in the cytosol. Phosphoribosylformylglycinamidine synthase (EC 6.3.5.3), encoded by BDPDOBOL_03234. Rhea 17129, 17130; MetaNetX MNXR138721.
- ATP + 2-(Formamido)-N1-(5-phospho-D-ribosyl)acetamidine → ADP + 5-amino-1-(5-phospho-D-ribosyl)imidazole + H+ + Phosphate in the cytosol. Phosphoribosylaminoimidazole synthase (EC 6.3.3.1), encoded by BDPDOBOL_03287. Rhea 23032, 23033; MetaNetX MNXR138720.
- 5-amino-1-(5-phospho-D-ribosyl)imidazole + ATP + Bicarbonate → 5-phosphoribosyl-5-carboxyaminoimidazole + ADP + H+ + Phosphate in the cytosol. Phosphoribosylaminoimidazole carboxylase (EC 6.3.4.18), encoded by BDPDOBOL_02070. Rhea 19317, 19318; MetaNetX MNXR95644.
- 10-Formyltetrahydrofolate + 5-Amino-1-(5-Phospho-D-ribosyl)imidazole-4-carboxamide ⇌ 5-Formamido-1-(5-phospho-D-ribosyl)imidazole-4-carboxamide + 5,6,7,8-Tetrahydrofolate in the cytosol. Phosphoribosylaminoimidazolecarboxamide formyltransferase (EC 2.1.2.3), encoded by BDPDOBOL_04299. Rhea 22192, 22193; KEGG R04560; MetaNetX MNXR95639.
- H2O + IMP ⇌ 5-Formamido-1-(5-phospho-D-ribosyl)imidazole-4-carboxamide in the cytosol. IMP cyclohydrolase (EC 2.1.2.3, 3.5.4.10), encoded by BDPDOBOL_04299. Rhea 18445, 18446; KEGG R01127; MetaNetX MNXR100783.
- ATP + Formate + N1-(5-Phospho-D-ribosyl)glycinamide → ADP + N2-Formyl-N1-(5-phospho-D-ribosyl)glycinamide + H+ + Phosphate in the cytosol. GAR transformylase-T (EC 2.1.2.-), encoded by BDPDOBOL_00441. Rhea 24829, 24830; KEGG R06974; MetaNetX MNXR100042.
- (S)-Dihydroorotate + Menaquinone 8 → Menaquinol 8 + Orotate in the cytosol. Dihydroorotic acid (menaquinone-8), encoded by BDPDOBOL_03077. Rhea 29199, 29200; MetaNetX MNXR97421.
- H+ + Orotidine 5'-phosphate → CO2 + UMP in the cytosol. Orotidine-5'-phosphate decarboxylase (EC 4.1.1.23), encoded by BDPDOBOL_00643. Rhea 11596, 11597; KEGG R00965; MetaNetX MNXR102190.
- 5-amino-1-(5-phospho-D-ribosyl)imidazole-4-carboxylate + L-Aspartate + ATP → (S)-2-[5-Amino-1-(5-phospho-D-ribosyl)imidazole-4-carboxamido]succinate + ADP + H+ + Phosphate in the cytosol. Phosphoribosylaminoimidazolesuccinocarboxamide synthase (EC 6.3.2.6), encoded by BDPDOBOL_03303. Rhea 22628, 22629; KEGG R04591; MetaNetX MNXR108987.
- (S)-2-[5-Amino-1-(5-phospho-D-ribosyl)imidazole-4-carboxamido]succinate ⇌ 5-Amino-1-(5-Phospho-D-ribosyl)imidazole-4-carboxamide + Fumarate in the cytosol. Adenylosuccinate lyase (EC 4.3.2.2), encoded by BDPDOBOL_02431. Rhea 23920, 23921; KEGG R04559; MetaNetX MNXR108966.
- N6-(1,2-Dicarboxyethyl)-AMP ⇌ AMP + Fumarate in the cytosol. Adenylsuccinate lyase (EC 4.3.2.2), encoded by BDPDOBOL_02431. Rhea 16853, 16854; KEGG R01083; MetaNetX MNXR95493.
- ATP + Pseudouridine → ADP + H+ + Pseudouridine 5 phosphate in the cytosol. Pseudouridine kinase, no gene assigned.
- Alpha-D-Ribose 5-phosphate + Uracil ⇌ H2O + Pseudouridine 5 phosphate in the cytosol. YUMP synthetase, encoded by BDPDOBOL_01037 or BDPDOBOL_01455 or (BDPDOBOL_00036 and BDPDOBOL_01037) or (BDPDOBOL_00129 and BDPDOBOL_03494). MetaNetX MNXR103310.
- L-Aspartate + GTP + IMP → N6-(1,2-Dicarboxyethyl)-AMP + GDP + 2 H+ + Phosphate in the cytosol. Adenylosuccinate synthase (EC 6.3.4.4), encoded by BDPDOBOL_01904. Rhea 15753, 15754; KEGG R01135; MetaNetX MNXR95495.
- DATP + GMP ⇌ DADP + GDP in the cytosol. Guanylate kinase  GMPdATP (EC 2.7.4.8), no gene assigned. MetaNetX MNXR100145.
- GMP + 2 H+ + NADPH → IMP + NADP+ + Ammonium in the cytosol. GMP reductase (EC 1.7.1.7), encoded by BDPDOBOL_01600. Rhea 17185, 17186; KEGG R01134; MetaNetX MNXR100382.
- H2O + IMP + NAD+ → H+ + NADH + Xanthosine 5'-phosphate in the cytosol. IMP dehydrogenase (EC 1.1.1.205), encoded by BDPDOBOL_03278. Rhea 11708, 11709; KEGG R01130; MetaNetX MNXR100830.
- ATP + Ammonium + Xanthosine 5'-phosphate → AMP + GMP + 2 H+ + Diphosphate in the cytosol. GMP synthase (EC 6.3.5.2), encoded by BDPDOBOL_01264 or BDPDOBOL_03279. Rhea 18301, 18302; KEGG R01230; MetaNetX MNXR100383.
- ATP + L-Glutamine + H2O + Xanthosine 5'-phosphate → AMP + L-Glutamate + GMP + 2 H+ + Diphosphate in the cytosol. GMP synthase (EC 6.3.5.2), encoded by BDPDOBOL_01264 or BDPDOBOL_03279. Rhea 11680, 11681; KEGG R01231; MetaNetX MNXR100384.

Genes: BDPDOBOL_02431, BDPDOBOL_01904, BDPDOBOL_04299, BDPDOBOL_02070, BDPDOBOL_02069, BDPDOBOL_01813, BDPDOBOL_01814, BDPDOBOL_01434, BDPDOBOL_02413, BDPDOBOL_03077, BDPDOBOL_01829, BDPDOBOL_02500, BDPDOBOL_03286, BDPDOBOL_00441, BDPDOBOL_00042, BDPDOBOL_01600, BDPDOBOL_01264, BDPDOBOL_03279, BDPDOBOL_03278, BDPDOBOL_00643, BDPDOBOL_02676, BDPDOBOL_04298, BDPDOBOL_03287, BDPDOBOL_03303, BDPDOBOL_03234, BDPDOBOL_01037, BDPDOBOL_01455, BDPDOBOL_00036, BDPDOBOL_00129, BDPDOBOL_03494